AGORA2 Helicobacter pylori GAM103Bi: Fatty acid synthesis
Organism: Helicobacter pylori GAM103Bi
99 reactions and 6 genes.
Reactions are grouped by the subsystem they have in other AGORA2 strains.

1. 2-methylpropionyl-ACPmalonyl-[acyl-carrier-protein] C-acyltransferase (decarboxylating), EC 2.3.1.41
   2-methylpropionyl-ACP,isobutyryl-ACP + proton + Malonyl-[acyl-carrier protein] => 4-methyl-3-oxo-pentanoyl-ACP + acyl carrier protein + Carbon dioxide  (cytoplasm)
   Genes: HMPREF1393_RS10125 and HMPREF1393_RS04085

2. 4-methyl-3-oxo-pentanoyl-ACPNADP+ oxidoreductase, EC 1.1.1.100
   4-methyl-3-oxo-pentanoyl-ACP + proton + Nicotinamide adenine dinucleotide phosphate - reduced <=> 4-methyl-3-hydroxy-pentanoyl-ACP + Nicotinamide adenine dinucleotide phosphate  (cytoplasm)
   Genes: HMPREF1393_RS04095 or HMPREF1393_RS02740

3. 3-methylbutanoyl-ACPmalonyl-[acyl-carrier-protein] C-acyltransferase (decarboxylating), EC 2.3.1.41
   3-methylbutanoyl-ACP,isovaleryl-ACP + proton + Malonyl-[acyl-carrier protein] => 5-methyl-3-oxo-hexanoyl-ACP + acyl carrier protein + Carbon dioxide  (cytoplasm)
   Genes: HMPREF1393_RS10125 and HMPREF1393_RS04085

4. 5-methyl-3-oxo-hexanoyl-ACPNADP+ oxidoreductase, EC 1.1.1.100
   5-methyl-3-oxo-hexanoyl-ACP + proton + Nicotinamide adenine dinucleotide phosphate - reduced <=> 5-methyl-3-hydroxy-hexanoyl-ACP + Nicotinamide adenine dinucleotide phosphate  (cytoplasm)
   Genes: HMPREF1393_RS02740 or HMPREF1393_RS04095

5. 5-methyl-3-hydroxy-hexanoyl-ACP hydro-lyase, EC 4.2.1.59
   5-methyl-3-hydroxy-hexanoyl-ACP => 5-methyl-trans-hex-2-enoyl-ACP + Water  (cytoplasm)

6. 5-methyl-trans-hex-2-enoyl-ACPNAD+ oxidoreductase (A-specific), EC 1.3.1.9
   5-methyl-trans-hex-2-enoyl-ACP + proton + Nicotinamide adenine dinucleotide - reduced => 5-methyl-hexanoyl-ACP + Nicotinamide adenine dinucleotide  (cytoplasm)
   Genes: HMPREF1393_RS10090

7. 5-methyl-hexanoyl-ACPmalonyl-[acyl-carrier-protein] C-acyltransferase (decarboxylating), EC 2.3.1.41
   5-methyl-hexanoyl-ACP + proton + Malonyl-[acyl-carrier protein] => 7-methyl-3-oxo-octanoyl-ACP + acyl carrier protein + Carbon dioxide  (cytoplasm)
   Genes: HMPREF1393_RS10125 and HMPREF1393_RS04085

8. 7-methyl-3-oxo-octanoyl-ACPNADP+ oxidoreductase, EC 1.1.1.100
   7-methyl-3-oxo-octanoyl-ACP + proton + Nicotinamide adenine dinucleotide phosphate - reduced <=> 7-methyl-3-hydroxy-octanoyl-ACP + Nicotinamide adenine dinucleotide phosphate  (cytoplasm)
   Genes: HMPREF1393_RS02740 or HMPREF1393_RS04095

9. 7-methyl-3-hydroxy-octanoyl-ACP hydro-lyase, EC 4.2.1.59
   7-methyl-3-hydroxy-octanoyl-ACP => 7-methyl-trans-oct-2-enoyl-ACP + Water  (cytoplasm)

10. 7-methyl-trans-oct-2-enoyl-ACPNAD+ oxidoreductase (A-specific), EC 1.3.1.9
   7-methyl-trans-oct-2-enoyl-ACP + proton + Nicotinamide adenine dinucleotide - reduced => 7-methyl-octanoyl-ACP + Nicotinamide adenine dinucleotide  (cytoplasm)
   Genes: HMPREF1393_RS10090

11. 7-methyl-octanoyl-ACPmalonyl-[acyl-carrier-protein] C-acyltransferase (decarboxylating), EC 2.3.1.41
   7-methyl-octanoyl-ACP + proton + Malonyl-[acyl-carrier protein] => 9-methyl-3-oxo-decanoyl-ACP + acyl carrier protein + Carbon dioxide  (cytoplasm)
   Genes: HMPREF1393_RS04085 and HMPREF1393_RS10125

12. 9-methyl-3-oxo-decanoyl-ACPNADP+ oxidoreductase, EC 1.1.1.100
   9-methyl-3-oxo-decanoyl-ACP + proton + Nicotinamide adenine dinucleotide phosphate - reduced <=> 9-methyl-3-hydroxy-decanoyl-ACP + Nicotinamide adenine dinucleotide phosphate  (cytoplasm)
   Genes: HMPREF1393_RS04095 or HMPREF1393_RS02740

13. 9-methyl-3-hydroxy-decanoyl-ACP hydro-lyase, EC 4.2.1.59
   9-methyl-3-hydroxy-decanoyl-ACP => 9-methyl-trans-dec-2-enoyl-ACP + Water  (cytoplasm)

14. 9-methyl-trans-dec-2-enoyl-ACPNAD+ oxidoreductase (A-specific), EC 1.3.1.9
   9-methyl-trans-dec-2-enoyl-ACP + proton + Nicotinamide adenine dinucleotide - reduced => 9-methyl-decanoyl-ACP + Nicotinamide adenine dinucleotide  (cytoplasm)
   Genes: HMPREF1393_RS10090

15. 9-methyl-decanoyl-ACPmalonyl-[acyl-carrier-protein] C-acyltransferase (decarboxylating), EC 2.3.1.41
   9-methyl-decanoyl-ACP + proton + Malonyl-[acyl-carrier protein] => 11-methyl-3-oxo-dodecanoyl-ACP + acyl carrier protein + Carbon dioxide  (cytoplasm)
   Genes: HMPREF1393_RS04085 and HMPREF1393_RS10125

16. 11-methyl-3-oxo-dodecanoyl-ACPNADP+ oxidoreductase, EC 1.1.1.100
   11-methyl-3-oxo-dodecanoyl-ACP + proton + Nicotinamide adenine dinucleotide phosphate - reduced <=> 11-methyl-3-hydroxy-dodecanoyl-ACP + Nicotinamide adenine dinucleotide phosphate  (cytoplasm)
   Genes: HMPREF1393_RS02740 or HMPREF1393_RS04095

17. 11-methyl-3-hydroxy-dodecanoyl-ACP hydro-lyase, EC 4.2.1.59
   11-methyl-3-hydroxy-dodecanoyl-ACP => 11-methyl-trans-dodec-2-enoyl-ACP + Water  (cytoplasm)

18. 11-methyl-trans-dodec-2-enoyl-ACPNAD+ oxidoreductase (A-specific), EC 1.3.1.9
   11-methyl-trans-dodec-2-enoyl-ACP + proton + Nicotinamide adenine dinucleotide - reduced => 11-methyl-dodecanoyl-ACP + Nicotinamide adenine dinucleotide  (cytoplasm)
   Genes: HMPREF1393_RS10090

19. 11-methyl-dodecanoyl-ACPmalonyl-[acyl-carrier-protein] C-acyltransferase (decarboxylating), EC 2.3.1.41
   11-methyl-dodecanoyl-ACP + proton + Malonyl-[acyl-carrier protein] => 13-methyl-3-oxo-tetra-decanoyl-ACP + acyl carrier protein + Carbon dioxide  (cytoplasm)
   Genes: HMPREF1393_RS04085 and HMPREF1393_RS10125

20. 13-methyl-3-oxo-tetra-decanoyl-ACPNADP+ oxidoreductase, EC 1.1.1.100
   13-methyl-3-oxo-tetra-decanoyl-ACP + proton + Nicotinamide adenine dinucleotide phosphate - reduced <=> 13-methyl-3-hydroxy-tetra-decanoyl-ACP + Nicotinamide adenine dinucleotide phosphate  (cytoplasm)
   Genes: HMPREF1393_RS02740 or HMPREF1393_RS04095

21. 13-methyl-3-hydroxy-tetra-decanoyl-ACP hydro-lyase, EC 4.2.1.59
   13-methyl-3-hydroxy-tetra-decanoyl-ACP => 13-methyl-trans-tetra-dec-2-enoyl-ACP + Water  (cytoplasm)

22. 13-methyl-trans-tetra-dec-2-enoyl-ACPNAD+ oxidoreductase (A-specific), EC 1.3.1.9
   13-methyl-trans-tetra-dec-2-enoyl-ACP + proton + Nicotinamide adenine dinucleotide - reduced => 13-methyl-tetra-decanoyl-ACP + Nicotinamide adenine dinucleotide  (cytoplasm)
   Genes: HMPREF1393_RS10090

23. 13-methyl-tetra-decanoyl-ACPmalonyl-[acyl-carrier-protein] C-acyltransferase (decarboxylating), EC 2.3.1.41
   13-methyl-tetra-decanoyl-ACP + proton + Malonyl-[acyl-carrier protein] => 15-methyl-3-oxo-hexa-decanoyl-ACP + acyl carrier protein + Carbon dioxide  (cytoplasm)
   Genes: HMPREF1393_RS04085 and HMPREF1393_RS10125

24. 15-methyl-3-oxo-hexa-decanoyl-ACPNADP+ oxidoreductase, EC 1.1.1.100
   15-methyl-3-oxo-hexa-decanoyl-ACP + proton + Nicotinamide adenine dinucleotide phosphate - reduced <=> 15-methyl-3-hydroxy-hexa-decanoyl-ACP + Nicotinamide adenine dinucleotide phosphate  (cytoplasm)
   Genes: HMPREF1393_RS04095 or HMPREF1393_RS02740

25. 15-methyl-3-hydroxy-hexa-decanoyl-ACP hydro-lyase, EC 4.2.1.59
   15-methyl-3-hydroxy-hexa-decanoyl-ACP => 15-methyl-trans-hexa-dec-2-enoyl-ACP + Water  (cytoplasm)

26. 15-methyl-trans-hexa-dec-2-enoyl-ACPNAD+ oxidoreductase (A-specific), EC 1.3.1.9
   15-methyl-trans-hexa-dec-2-enoyl-ACP + proton + Nicotinamide adenine dinucleotide - reduced => 15-methyl-hexa-decanoyl-ACP + Nicotinamide adenine dinucleotide  (cytoplasm)
   Genes: HMPREF1393_RS10090

27. 4-methyl-3-oxo-hexanoyl-ACPmalonyl-[acyl-carrier-protein] C-acyltransferase (decarboxylating), EC 2.3.1.41
   2-methylbutanoyl-ACP,2-methylbutyryl-ACP + proton + Malonyl-[acyl-carrier protein] => 4-methyl-3-oxo-hexanoyl-ACP + acyl carrier protein + Carbon dioxide  (cytoplasm)
   Genes: HMPREF1393_RS04085 and HMPREF1393_RS10125

28. 4-methyl-3-oxo-hexanoyl-ACPNADP+ oxidoreductase, EC 1.1.1.100
   4-methyl-3-oxo-hexanoyl-ACP + proton + Nicotinamide adenine dinucleotide phosphate - reduced <=> 4-methyl-3-hydroxy-hexanoyl-ACP + Nicotinamide adenine dinucleotide phosphate  (cytoplasm)
   Genes: HMPREF1393_RS04095 or HMPREF1393_RS02740

29. 4-methyl-3-hydroxy-hexanoyl-ACP hydro-lyase, EC 4.2.1.59
   4-methyl-3-hydroxy-hexanoyl-ACP => 4-methyl-trans-hex-2-enoyl-ACP + Water  (cytoplasm)

30. 4-methyl-trans-hex-2-enoyl-ACPNAD+ oxidoreductase (A-specific), EC 1.3.1.9
   4-methyl-trans-hex-2-enoyl-ACP + proton + Nicotinamide adenine dinucleotide - reduced => 4-methyl-hexanoyl-ACP + Nicotinamide adenine dinucleotide  (cytoplasm)
   Genes: HMPREF1393_RS10090

31. 4-methyl-hexanoyl-ACPmalonyl-[acyl-carrier-protein] C-acyltransferase (decarboxylating), EC 2.3.1.41
   4-methyl-hexanoyl-ACP + proton + Malonyl-[acyl-carrier protein] => 6-methyl-3-oxo-octanoyl-ACP + acyl carrier protein + Carbon dioxide  (cytoplasm)
   Genes: HMPREF1393_RS10125 and HMPREF1393_RS04085

32. 6-methyl-3-oxo-octanoyl-ACPNADP+ oxidoreductase, EC 1.1.1.100
   6-methyl-3-oxo-octanoyl-ACP + proton + Nicotinamide adenine dinucleotide phosphate - reduced <=> 6-methyl-3-hydroxy-octanoyl-ACP + Nicotinamide adenine dinucleotide phosphate  (cytoplasm)
   Genes: HMPREF1393_RS02740 or HMPREF1393_RS04095

33. 6-methyl-3-hydroxy-octanoyl-ACP hydro-lyase, EC 4.2.1.59
   6-methyl-3-hydroxy-octanoyl-ACP => 6-methyl-trans-oct-2-enoyl-ACP + Water  (cytoplasm)

34. 6-methyl-trans-oct-2-enoyl-ACPNAD+ oxidoreductase (A-specific), EC 1.3.1.9
   6-methyl-trans-oct-2-enoyl-ACP + proton + Nicotinamide adenine dinucleotide - reduced => 6-methyl-octanoyl-ACP + Nicotinamide adenine dinucleotide  (cytoplasm)
   Genes: HMPREF1393_RS10090

35. 6-methyl-octanoyl-ACPmalonyl-[acyl-carrier-protein] C-acyltransferase (decarboxylating), EC 2.3.1.41
   6-methyl-octanoyl-ACP + proton + Malonyl-[acyl-carrier protein] => 8-methyl-3-oxo-decanoyl-ACP + acyl carrier protein + Carbon dioxide  (cytoplasm)
   Genes: HMPREF1393_RS10125 and HMPREF1393_RS04085

36. 8-methyl-3-oxo-decanoyl-ACPNADP+ oxidoreductase, EC 1.1.1.100
   8-methyl-3-oxo-decanoyl-ACP + proton + Nicotinamide adenine dinucleotide phosphate - reduced <=> 8-methyl-3-hydroxy-decanoyl-ACP + Nicotinamide adenine dinucleotide phosphate  (cytoplasm)
   Genes: HMPREF1393_RS04095 or HMPREF1393_RS02740

37. 8-methyl-3-hydroxy-decanoyl-ACP hydro-lyase, EC 4.2.1.59
   8-methyl-3-hydroxy-decanoyl-ACP => 8-methyl-trans-dec-2-enoyl-ACP + Water  (cytoplasm)

38. 8-methyl-trans-dec-2-enoyl-ACPNAD+ oxidoreductase (A-specific), EC 1.3.1.9
   8-methyl-trans-dec-2-enoyl-ACP + proton + Nicotinamide adenine dinucleotide - reduced => 8-methyl-decanoyl-ACP + Nicotinamide adenine dinucleotide  (cytoplasm)
   Genes: HMPREF1393_RS10090

39. 8-methyl-decanoyl-ACPmalonyl-[acyl-carrier-protein] C-acyltransferase (decarboxylating), EC 2.3.1.41
   8-methyl-decanoyl-ACP + proton + Malonyl-[acyl-carrier protein] => 10-methyl-3-oxo-dodecanoyl-ACP + acyl carrier protein + Carbon dioxide  (cytoplasm)
   Genes: HMPREF1393_RS04085 and HMPREF1393_RS10125

40. 10-methyl-3-oxo-dodecanoyl-ACPNADP+ oxidoreductase, EC 1.1.1.100
   10-methyl-3-oxo-dodecanoyl-ACP + proton + Nicotinamide adenine dinucleotide phosphate - reduced <=> 10-methyl-3-hydroxy-dodecanoyl-ACP + Nicotinamide adenine dinucleotide phosphate  (cytoplasm)
   Genes: HMPREF1393_RS02740 or HMPREF1393_RS04095

41. 10-methyl-3-hydroxy-dodecanoyl-ACP hydro-lyase, EC 4.2.1.59
   10-methyl-3-hydroxy-dodecanoyl-ACP => 10-methyl-trans-dodec-2-enoyl-ACP + Water  (cytoplasm)

42. 10-methyl-trans-dodec-2-enoyl-ACPNAD+ oxidoreductase (A-specific), EC 1.3.1.9
   10-methyl-trans-dodec-2-enoyl-ACP + proton + Nicotinamide adenine dinucleotide - reduced => 10-methyl-dodecanoyl-ACP + Nicotinamide adenine dinucleotide  (cytoplasm)
   Genes: HMPREF1393_RS10090

43. 10-methyl-dodecanoyl-ACPmalonyl-[acyl-carrier-protein] C-acyltransferase (decarboxylating), EC 2.3.1.41
   10-methyl-dodecanoyl-ACP + proton + Malonyl-[acyl-carrier protein] => 12-methyl-3-oxo-tetra-decanoyl-ACP + acyl carrier protein + Carbon dioxide  (cytoplasm)
   Genes: HMPREF1393_RS10125 and HMPREF1393_RS04085

44. 12-methyl-3-oxo-tetra-decanoyl-ACPNADP+ oxidoreductase, EC 1.1.1.100
   12-methyl-3-oxo-tetra-decanoyl-ACP + proton + Nicotinamide adenine dinucleotide phosphate - reduced <=> 12-methyl-3-hydroxy-tetra-decanoyl-ACP + Nicotinamide adenine dinucleotide phosphate  (cytoplasm)
   Genes: HMPREF1393_RS02740 or HMPREF1393_RS04095

45. 12-methyl-3-hydroxy-tetra-decanoyl-ACP hydro-lyase, EC 4.2.1.59
   12-methyl-3-hydroxy-tetra-decanoyl-ACP => 12-methyl-trans-tetra-dec-2-enoyl-ACP + Water  (cytoplasm)

46. 12-methyl-trans-tetra-dec-2-enoyl-ACPNAD+ oxidoreductase (A-specific), EC 1.3.1.9
   12-methyl-trans-tetra-dec-2-enoyl-ACP + proton + Nicotinamide adenine dinucleotide - reduced => 12-methyl-tetra-decanoyl-ACP + Nicotinamide adenine dinucleotide  (cytoplasm)
   Genes: HMPREF1393_RS10090

47. 12-methyl-tetra-decanoyl-ACPmalonyl-[acyl-carrier-protein] C-acyltransferase (decarboxylating), EC 2.3.1.41
   12-methyl-tetra-decanoyl-ACP + proton + Malonyl-[acyl-carrier protein] => 14-methyl-3-oxo-hexa-decanoyl-ACP + acyl carrier protein + Carbon dioxide  (cytoplasm)
   Genes: HMPREF1393_RS10125 and HMPREF1393_RS04085

48. 14-methyl-3-oxo-hexa-decanoyl-ACPNADP+ oxidoreductase, EC 1.1.1.100
   14-methyl-3-oxo-hexa-decanoyl-ACP + proton + Nicotinamide adenine dinucleotide phosphate - reduced <=> 14-methyl-3-hydroxy-hexa-decanoyl-ACP + Nicotinamide adenine dinucleotide phosphate  (cytoplasm)
   Genes: HMPREF1393_RS04095 or HMPREF1393_RS02740

49. 14-methyl-3-hydroxy-hexa-decanoyl-ACP hydro-lyase, EC 4.2.1.59
   14-methyl-3-hydroxy-hexa-decanoyl-ACP => 14-methyl-trans-hexa-dec-2-enoyl-ACP + Water  (cytoplasm)

50. 14-methyl-trans-hexa-dec-2-enoyl-ACPNAD+ oxidoreductase (A-specific), EC 1.3.1.9
   14-methyl-trans-hexa-dec-2-enoyl-ACP + proton + Nicotinamide adenine dinucleotide - reduced => 14-methyl-hexa-decanoyl-ACP + Nicotinamide adenine dinucleotide  (cytoplasm)
   Genes: HMPREF1393_RS10090

51. 10-methyl-trans-undec-2-enoyl-ACPNAD+ oxidoreductase (A-specific), EC 1.3.1.9
   10-methyl-trans-undec-2-enoyl-ACP + proton + Nicotinamide adenine dinucleotide - reduced => 10-methyl-undecanoyl-ACP + Nicotinamide adenine dinucleotide  (cytoplasm)
   Genes: HMPREF1393_RS10090

52. 10-methyl-undecanoyl-ACPmalonyl-[acyl-carrier-protein] C-acyltransferase (decarboxylating), EC 2.3.1.41
   10-methyl-undecanoyl-ACP + proton + Malonyl-[acyl-carrier protein] => 12-methyl-3-oxo-tridecanoyl-ACP + acyl carrier protein + Carbon dioxide  (cytoplasm)
   Genes: HMPREF1393_RS04085 and HMPREF1393_RS10125

53. 12-methyl-3-oxo-tridecanoyl-ACPNADP+ oxidoreductase, EC 1.1.1.100
   12-methyl-3-oxo-tridecanoyl-ACP + proton + Nicotinamide adenine dinucleotide phosphate - reduced <=> 12-methyl-3-hydroxy-tridecanoyl-ACP + Nicotinamide adenine dinucleotide phosphate  (cytoplasm)
   Genes: HMPREF1393_RS04095 or HMPREF1393_RS02740

54. 12-methyl-trans-tridec-2-enoyl-ACPNAD+ oxidoreductase (A-specific), EC 1.3.1.9
   12-methyl-trans-tridec-2-enoyl-ACP + proton + Nicotinamide adenine dinucleotide - reduced => 12-methyl-tridecanoyl-ACP + Nicotinamide adenine dinucleotide  (cytoplasm)
   Genes: HMPREF1393_RS10090

55. 12-methyl-tridecanoyl-ACPmalonyl-[acyl-carrier-protein] C-acyltransferase (decarboxylating), EC 2.3.1.41
   12-methyl-tridecanoyl-ACP + proton + Malonyl-[acyl-carrier protein] => 14-methyl-3-oxo-pentadecanoyl-ACP + acyl carrier protein + Carbon dioxide  (cytoplasm)
   Genes: HMPREF1393_RS04085 and HMPREF1393_RS10125

56. 14-methyl-3-oxo-pentadecanoyl-ACPNADP+ oxidoreductase, EC 1.1.1.100
   14-methyl-3-oxo-pentadecanoyl-ACP + proton + Nicotinamide adenine dinucleotide phosphate - reduced <=> 14-methyl-3-hydroxy-pentadecanoyl-ACP + Nicotinamide adenine dinucleotide phosphate  (cytoplasm)
   Genes: HMPREF1393_RS04095 or HMPREF1393_RS02740

57. 14-methyl-trans-pentadec-2-enoyl-ACPNAD+ oxidoreductase (A-specific), EC 1.3.1.9
   14-methyl-trans-pentadec-2-enoyl-ACP + proton + Nicotinamide adenine dinucleotide - reduced => 14-methyl-pentadecanoyl-ACP + Nicotinamide adenine dinucleotide  (cytoplasm)
   Genes: HMPREF1393_RS10090

58. 4-methyl-trans-pent-2-enoyl-ACPNAD+ oxidoreductase (A-specific), EC 1.3.1.9
   4-methyl-trans-pent-2-enoyl-ACP + proton + Nicotinamide adenine dinucleotide - reduced => 4-methyl-pentanoyl-ACP + Nicotinamide adenine dinucleotide  (cytoplasm)
   Genes: HMPREF1393_RS10090

59. 4-methyl-pentanoyl-ACPmalonyl-[acyl-carrier-protein] C-acyltransferase (decarboxylating), EC 2.3.1.41
   4-methyl-pentanoyl-ACP + proton + Malonyl-[acyl-carrier protein] => 6-methyl-3-oxo-heptanoyl-ACP + acyl carrier protein + Carbon dioxide  (cytoplasm)
   Genes: HMPREF1393_RS04085 and HMPREF1393_RS10125

60. 6-methyl-3-oxo-heptanoyl-ACPNADP+ oxidoreductase, EC 1.1.1.100
   6-methyl-3-oxo-heptanoyl-ACP + proton + Nicotinamide adenine dinucleotide phosphate - reduced <=> 6-methyl-3-hydroxy-heptanoyl-ACP + Nicotinamide adenine dinucleotide phosphate  (cytoplasm)
   Genes: HMPREF1393_RS04095 or HMPREF1393_RS02740

61. 6-methyl-trans-hept-2-enoyl-ACPNAD+ oxidoreductase (A-specific), EC 1.3.1.9
   6-methyl-trans-hept-2-enoyl-ACP + proton + Nicotinamide adenine dinucleotide - reduced => 6-methyl-heptanoyl-ACP + Nicotinamide adenine dinucleotide  (cytoplasm)
   Genes: HMPREF1393_RS10090

62. 6-methyl-heptanoyl-ACPmalonyl-[acyl-carrier-protein] C-acyltransferase (decarboxylating), EC 2.3.1.41
   6-methyl-heptanoyl-ACP + proton + Malonyl-[acyl-carrier protein] => 8-methyl-3-oxo-nonanoyl-ACP + acyl carrier protein + Carbon dioxide  (cytoplasm)
   Genes: HMPREF1393_RS10125 and HMPREF1393_RS04085

63. 8-methyl-3-oxo-nonanoyl-ACPNADP+ oxidoreductase, EC 1.1.1.100
   8-methyl-3-oxo-nonanoyl-ACP + proton + Nicotinamide adenine dinucleotide phosphate - reduced <=> 8-methyl-3-hydroxy-nonanoyl-ACP + Nicotinamide adenine dinucleotide phosphate  (cytoplasm)
   Genes: HMPREF1393_RS02740 or HMPREF1393_RS04095

64. 8-methyl-trans-non-2-enoyl-ACPNAD+ oxidoreductase (A-specific), EC 1.3.1.9
   8-methyl-trans-non-2-enoyl-ACP + proton + Nicotinamide adenine dinucleotide - reduced => 8-methyl-nonanoyl-ACP + Nicotinamide adenine dinucleotide  (cytoplasm)
   Genes: HMPREF1393_RS10090

65. 8-methyl-nonanoyl-ACPmalonyl-[acyl-carrier-protein] C-acyltransferase (decarboxylating), EC 2.3.1.41
   8-methyl-nonanoyl-ACP + proton + Malonyl-[acyl-carrier protein] => 10-methyl-3-oxo-undecanoyl-ACP + acyl carrier protein + Carbon dioxide  (cytoplasm)
   Genes: HMPREF1393_RS10125 and HMPREF1393_RS04085

66. 10-methyl-3-oxo-undecanoyl-ACPNADP+ oxidoreductase, EC 1.1.1.100
   10-methyl-3-oxo-undecanoyl-ACP + proton + Nicotinamide adenine dinucleotide phosphate - reduced <=> 10-methyl-3-hydroxy-undecanoyl-ACP + Nicotinamide adenine dinucleotide phosphate  (cytoplasm)
   Genes: HMPREF1393_RS02740 or HMPREF1393_RS04095

67. beta-ketoacyl-ACP synthase, EC 2.3.1.41
   Acetyl-ACP + proton + Malonyl-[acyl-carrier protein] => acyl carrier protein + Acetoacetyl-ACP + Carbon dioxide  (cytoplasm)
   Genes: HMPREF1393_RS04085 and HMPREF1393_RS10125

68. 3-oxoacyl-[acyl-carrier-protein] reductase (n-C4:0), EC 1.1.1.100
   Acetoacetyl-ACP + proton + Nicotinamide adenine dinucleotide phosphate - reduced <=> (3R)-3-Hydroxyacyl-[acyl-carrier protein] + Nicotinamide adenine dinucleotide phosphate  (cytoplasm)
   Genes: HMPREF1393_RS04095 or HMPREF1393_RS02740 or WP_001925972.1

69. 3-hydroxyacyl-[acyl-carrier-protein] dehydratase (n-C4:0), EC 4.2.1.59
   (3R)-3-Hydroxyacyl-[acyl-carrier protein] => But-2-enoyl-[acyl-carrier protein] + Water  (cytoplasm)

70. enoyl-[acyl-carrier-protein] reductase (NADH) (n-C4:0), EC 1.3.1.9
   But-2-enoyl-[acyl-carrier protein] + proton + Nicotinamide adenine dinucleotide - reduced => Butyryl-ACP (n-C4:0ACP) + Nicotinamide adenine dinucleotide  (cytoplasm)
   Genes: HMPREF1393_RS10090

71. 3-oxoacyl-[acyl-carrier-protein] synthase (n-C6:0), EC 2.3.1.41
   Butyryl-ACP (n-C4:0ACP) + proton + Malonyl-[acyl-carrier protein] => 3-Oxohexanoyl-[acyl-carrier protein] + acyl carrier protein + Carbon dioxide  (cytoplasm)
   Genes: HMPREF1393_RS04085 and HMPREF1393_RS10125

72. 3-oxoacyl-[acyl-carrier-protein] reductase (n-C6:0), EC 1.1.1.100
   3-Oxohexanoyl-[acyl-carrier protein] + proton + Nicotinamide adenine dinucleotide phosphate - reduced <=> (R)-3-Hydroxyhexanoyl-[acyl-carrier protein] + Nicotinamide adenine dinucleotide phosphate  (cytoplasm)
   Genes: HMPREF1393_RS04095 or HMPREF1393_RS02740 or WP_001925972.1

73. 3-hydroxyacyl-[acyl-carrier-protein] dehydratase (n-C6:0), EC 4.2.1.59
   (R)-3-Hydroxyhexanoyl-[acyl-carrier protein] => Water + trans-Hex-2-enoyl-[acyl-carrier protein]  (cytoplasm)

74. enoyl-[acyl-carrier-protein] reductase (NADH) (n-C6:0), EC 1.3.1.9
   proton + Nicotinamide adenine dinucleotide - reduced + trans-Hex-2-enoyl-[acyl-carrier protein] => Hexanoyl-ACP (n-C6:0ACP) + Nicotinamide adenine dinucleotide  (cytoplasm)
   Genes: HMPREF1393_RS10090

75. 3-oxoacyl-[acyl-carrier-protein] synthase (n-C8:0), EC 2.3.1.41
   proton + Hexanoyl-ACP (n-C6:0ACP) + Malonyl-[acyl-carrier protein] => 3-Oxooctanoyl-[acyl-carrier protein] + acyl carrier protein + Carbon dioxide  (cytoplasm)
   Genes: HMPREF1393_RS04085 and HMPREF1393_RS10125

76. 3-oxoacyl-[acyl-carrier-protein] reductase (n-C8:0), EC 1.1.1.100
   3-Oxooctanoyl-[acyl-carrier protein] + proton + Nicotinamide adenine dinucleotide phosphate - reduced <=> (R)-3-Hydroxyoctanoyl-[acyl-carrier protein] + Nicotinamide adenine dinucleotide phosphate  (cytoplasm)
   Genes: HMPREF1393_RS04095 or HMPREF1393_RS02740 or WP_001925972.1

77. 3-hydroxyacyl-[acyl-carrier-protein] dehydratase (n-C8:0), EC 4.2.1.59
   (R)-3-Hydroxyoctanoyl-[acyl-carrier protein] => Water + trans-Oct-2-enoyl-[acyl-carrier protein]  (cytoplasm)

78. enoyl-[acyl-carrier-protein] reductase (NADH) (n-C8:0), EC 1.3.1.9
   proton + Nicotinamide adenine dinucleotide - reduced + trans-Oct-2-enoyl-[acyl-carrier protein] => Nicotinamide adenine dinucleotide + Octanoyl-ACP (n-C8:0ACP)  (cytoplasm)
   Genes: HMPREF1393_RS10090

79. 3-oxoacyl-[acyl-carrier-protein] synthase (n-C10:0), EC 2.3.1.41
   proton + Malonyl-[acyl-carrier protein] + Octanoyl-ACP (n-C8:0ACP) => 3-Oxodecanoyl-[acyl-carrier protein] + acyl carrier protein + Carbon dioxide  (cytoplasm)
   Genes: HMPREF1393_RS10125 and HMPREF1393_RS04085

80. 3-oxoacyl-[acyl-carrier-protein] reductase (n-C10:0), EC 1.1.1.100
   3-Oxodecanoyl-[acyl-carrier protein] + proton + Nicotinamide adenine dinucleotide phosphate - reduced <=> (R)-3-Hydroxydecanoyl-[acyl-carrier protein] + Nicotinamide adenine dinucleotide phosphate  (cytoplasm)
   Genes: HMPREF1393_RS04095 or HMPREF1393_RS02740 or WP_001925972.1

81. 3-hydroxyacyl-[acyl-carrier-protein] dehydratase (n-C10:0), EC 4.2.1.59
   (R)-3-Hydroxydecanoyl-[acyl-carrier protein] => Water + trans-Dec-2-enoyl-[acyl-carrier protein]  (cytoplasm)

82. enoyl-[acyl-carrier-protein] reductase (NADH) (n-C10:0), EC 1.3.1.9
   proton + Nicotinamide adenine dinucleotide - reduced + trans-Dec-2-enoyl-[acyl-carrier protein] => Decanoyl-ACP (n-C10:0ACP) + Nicotinamide adenine dinucleotide  (cytoplasm)
   Genes: HMPREF1393_RS10090

83. 3-oxoacyl-[acyl-carrier-protein] synthase (n-C12:0), EC 2.3.1.41
   Decanoyl-ACP (n-C10:0ACP) + proton + Malonyl-[acyl-carrier protein] => 3-Oxododecanoyl-[acyl-carrier protein] + acyl carrier protein + Carbon dioxide  (cytoplasm)
   Genes: HMPREF1393_RS10125 and HMPREF1393_RS04085

84. 3-oxoacyl-[acyl-carrier-protein] reductase (n-C12:0), EC 1.1.1.100
   3-Oxododecanoyl-[acyl-carrier protein] + proton + Nicotinamide adenine dinucleotide phosphate - reduced <=> (R)-3-Hydroxydodecanoyl-[acyl-carrier protein] + Nicotinamide adenine dinucleotide phosphate  (cytoplasm)
   Genes: HMPREF1393_RS02740 or HMPREF1393_RS04095 or WP_001925972.1

85. 3-hydroxyacyl-[acyl-carrier-protein] dehydratase (n-C12:0), EC 4.2.1.59
   (R)-3-Hydroxydodecanoyl-[acyl-carrier protein] => Water + trans-Dodec-2-enoyl-[acyl-carrier protein]  (cytoplasm)

86. enoyl-[acyl-carrier-protein] reductase (NADH) (n-C12:0), EC 1.3.1.9
   proton + Nicotinamide adenine dinucleotide - reduced + trans-Dodec-2-enoyl-[acyl-carrier protein] => Dodecanoyl-ACP (n-C12:0ACP) + Nicotinamide adenine dinucleotide  (cytoplasm)
   Genes: HMPREF1393_RS10090

87. 3-oxoacyl-[acyl-carrier-protein] synthase (n-C14:0), EC 2.3.1.41
   Dodecanoyl-ACP (n-C12:0ACP) + proton + Malonyl-[acyl-carrier protein] => 3-Oxotetradecanoyl-[acyl-carrier protein] + acyl carrier protein + Carbon dioxide  (cytoplasm)
   Genes: HMPREF1393_RS04085 and HMPREF1393_RS10125

88. 3-oxoacyl-[acyl-carrier-protein] reductase (n-C14:0), EC 1.1.1.100
   3-Oxotetradecanoyl-[acyl-carrier protein] + proton + Nicotinamide adenine dinucleotide phosphate - reduced <=> (R)-3-Hydroxytetradecanoyl-[acyl-carrier protein] + Nicotinamide adenine dinucleotide phosphate  (cytoplasm)
   Genes: HMPREF1393_RS02740 or HMPREF1393_RS04095 or WP_001925972.1

89. 3-hydroxyacyl-[acyl-carrier-protein] dehydratase (n-C14:0), EC 4.2.1.59
   (R)-3-Hydroxytetradecanoyl-[acyl-carrier protein] => Water + trans-Tetradec-2-enoyl-[acyl-carrier protein]  (cytoplasm)

90. enoyl-[acyl-carrier-protein] reductase (NADH) (n-C14:0), EC 1.3.1.9
   proton + Nicotinamide adenine dinucleotide - reduced + trans-Tetradec-2-enoyl-[acyl-carrier protein] => Myristoyl-ACP (n-C14:0ACP) + Nicotinamide adenine dinucleotide  (cytoplasm)
   Genes: HMPREF1393_RS10090

91. 3-oxoacyl-[acyl-carrier-protein] synthase (n-C16:0), EC 2.3.1.41
   proton + Malonyl-[acyl-carrier protein] + Myristoyl-ACP (n-C14:0ACP) => 3-Oxohexadecanoyl-[acyl-carrier protein] + acyl carrier protein + Carbon dioxide  (cytoplasm)
   Genes: HMPREF1393_RS04085 and HMPREF1393_RS10125

92. 3-oxoacyl-[acyl-carrier-protein] reductase (n-C16:0), EC 1.1.1.100
   3-Oxohexadecanoyl-[acyl-carrier protein] + proton + Nicotinamide adenine dinucleotide phosphate - reduced <=> R-3-hydroxypalmitoyl-[acyl-carrier protein] + Nicotinamide adenine dinucleotide phosphate  (cytoplasm)
   Genes: HMPREF1393_RS04095 or HMPREF1393_RS02740 or WP_001925972.1

93. 3-hydroxyacyl-[acyl-carrier-protein] dehydratase (n-C16:0), EC 4.2.1.59
   R-3-hydroxypalmitoyl-[acyl-carrier protein] => Water + trans-Hexadec-2-enoyl-[acyl-carrier protein]  (cytoplasm)

94. enoyl-[acyl-carrier-protein] reductase (NADH) (n-C16:0), EC 1.3.1.9
   proton + Nicotinamide adenine dinucleotide - reduced + trans-Hexadec-2-enoyl-[acyl-carrier protein] => Nicotinamide adenine dinucleotide + Palmitoyl-ACP (n-C16:0ACP)  (cytoplasm)
   Genes: HMPREF1393_RS10090

95. 3-oxoacyl-[acyl-carrier-protein] synthase (n-C18:0), EC 2.3.1.41
   proton + Malonyl-[acyl-carrier protein] + Palmitoyl-ACP (n-C16:0ACP) => 3-Oxooctadecanoyl-[acyl-carrier protein] + acyl carrier protein + Carbon dioxide  (cytoplasm)
   Genes: HMPREF1393_RS04085 and HMPREF1393_RS10125

96. 3-oxoacyl-[acyl-carrier-protein] reductase (n-C18:0), EC 1.1.1.100
   3-Oxooctadecanoyl-[acyl-carrier protein] + proton + Nicotinamide adenine dinucleotide phosphate - reduced <=> (R)-3-Hydroxyoctadecanoyl-[acyl-carrier protein] + Nicotinamide adenine dinucleotide phosphate  (cytoplasm)
   Genes: HMPREF1393_RS02740 or HMPREF1393_RS04095

97. 3-hydroxyacyl-[acyl-carrier-protein] dehydratase (n-C18:0), EC 4.2.1.59
   (R)-3-Hydroxyoctadecanoyl-[acyl-carrier protein] => Water + trans-octadec-2-enoyl-[acyl-carrier protein]  (cytoplasm)

98. enoyl-[acyl-carrier-protein] reductase (NADH) (n-C18:0), EC 1.3.1.9
   proton + Nicotinamide adenine dinucleotide - reduced + trans-octadec-2-enoyl-[acyl-carrier protein] => Nicotinamide adenine dinucleotide + Octadecanoyl-ACP (n-C18:0ACP)  (cytoplasm)
   Genes: HMPREF1393_RS10090

99. Fatty Acid Synthase Polyunsaturated Fatty Acid Biosynthesis, EC 2.3.1.85
   3-Oxostearoyl-ACP + proton + Nicotinamide adenine dinucleotide phosphate - reduced => 3-Hydroxystearoyl-ACP + Nicotinamide adenine dinucleotide phosphate  (cytoplasm)
   Genes: WP_001925972.1

Genes: HMPREF1393_RS04095, HMPREF1393_RS02740, WP_001925972.1, HMPREF1393_RS10125, HMPREF1393_RS04085, HMPREF1393_RS10090